AGORA2 Acinetobacter guillouiae NIPH 991: Purine catabolism
Organism: Acinetobacter guillouiae NIPH 991
12 reactions and 10 genes.

- 5-amino-1-(5-phospho-D-ribosyl)imidazole-4-carboxylate + H+ → 5-amino-1-(5-phospho-D-ribosyl)imidazole + CO2 in the cytosol. 5aizc decarboxylase (EC 4.1.1.21), encoded by (F964_RS04280 and F964_RS04275) or F964_RS04275 or F964_RS04280.
- Adenosine + H2O + H+ → Inosine + Ammonium in the cytosol. Adenosine Deaminase (EC 3.5.4.4), encoded by F964_RS13145.
- Inosine + phosphate ⇌ Hypoxanthine + alpha-D-Ribose 1-phosphate in the cytosol. Purine-Nucleoside Phosphorylase (Inosine) (EC 2.4.2.1, 2.4.2.15), encoded by F964_RS04800.
- Deoxyinosine + phosphate ⇌ 2-Deoxy-D-ribose 1-phosphate + Hypoxanthine in the cytosol. Purine-Nucleoside Phosphorylase (Deoxyinosine) (EC 2.4.2.1, 2.4.2.4), encoded by F964_RS04800.
- 2-deoxyadenosine + phosphate ⇌ 2-Deoxy-D-ribose 1-phosphate + Adenine in the cytosol. Purine-Nucleoside Phosphorylase (Deoxyadenosine) (EC 2.4.2.1), encoded by F964_RS04800.
- Deoxyguanosine + phosphate ⇌ 2-Deoxy-D-ribose 1-phosphate + Guanine in the cytosol. Purine-Nucleoside Phosphorylase (Deoxyguanosine) (EC 2.4.2.1, 2.4.2.4), encoded by F964_RS04800.
- Guanine + H2O + H+ → Ammonium + Xanthine in the cytosol. Guanine Deaminase (EC 3.5.4.3), encoded by F964_RS04335.
- 5-Phospho-alpha-D-ribose 1-diphosphate + Xanthine → Diphosphate + Xanthosine 5-phosphate in the cytosol. xanthine phosphoribosyltransferase (EC 2.4.2.22, 2.4.2.8), encoded by F964_RS04340 or F964_RS01530.
- Guanosine + phosphate ⇌ Guanine + alpha-D-Ribose 1-phosphate in the cytosol. Purine-Nucleoside Phosphorylase (Guanosine) (EC 2.4.2.1, 2.4.2.15), encoded by F964_RS04800.
- allantoate + H2O ⇌ (-)-Ureidoglycolate + Urea in the cytosol. Allantoate amidinohydrolase (EC 3.5.3.4), encoded by F964_RS15650.
- H2O + IMP → Inosine + phosphate in the cytosol. 5-Nucleotidase (IMP) (EC 3.1.3.5, 3.1.3.99), encoded by F964_RS04180.
- H2O + O2 + Urate → 5-Hydroxyisourate + Hydrogen peroxide in the cytosol. urate[c]:oxygen oxidoreductase (EC 1.7.3.3), encoded by F964_RS15670.